BPE_RA3 (Devlin-Moyer/macaw): Folate biosynthesis
Organism: an organism or community that the file does not name
17 reactions and 14 genes.

- H2O + GTP <-> Formamidopyrimidine nucleoside triphosphate in the system. GTP 8,9-hydrolase (EC 3.5.4.16), encoded by BP2797.
- H2O + Formamidopyrimidine nucleoside triphosphate <-> Formate + 2,5-Diaminopyrimidine nucleoside triphosphate in the system. formamidopyrimidine nucleoside triphosphate amidohydrolase (EC 3.5.4.16), encoded by BP2797.
- 2,5-Diaminopyrimidine nucleoside triphosphate <-> 2,5-Diamino-6-(5'-triphosphoryl-3',4'-trihydroxy-2'-oxopentyl)-amino-4-oxopyrimidine in the system. 2,5-diaminopyrimidine nucleoside triphosphate mutase (EC 3.5.4.16), encoded by BP2797.
- H2O + 7,8-Dihydroneopterin 3'-triphosphate <-> 2,5-Diamino-6-(5'-triphosphoryl-3',4'-trihydroxy-2'-oxopentyl)-amino-4-oxopyrimidine in the system. 2-amino-4-hydroxy-6-(erythro-1,2,3-trihydroxypropyl) dihydropteridine triphosphate hydrolase (EC 3.5.4.16), encoded by BP2797.
- L-Glutamine + Chorismate -> L-Glutamate + 4-Amino-4-deoxychorismate in the system. chorismate:L-glutamine aminotransferase (EC 2.6.1.85), encoded by BP3241 or BP3263 or BP3242.
- ATP + L-Glutamate + Tetrahydrofolate <-> ADP + Orthophosphate + THF-L-glutamate in the system. Tetrahydrofolate:L-glutamate gamma-ligase (ADP-forming) (EC 6.3.2.17), encoded by BP1412.
- ATP + L-Glutamate + Dihydropteroate <-> ADP + Orthophosphate + Dihydrofolate in the system. 7,8-dihydropteroate:L-glutamate ligase (ADP-forming) (EC 6.3.2.12, 6.3.2.17), encoded by BP1412.
- 4-Amino-4-deoxychorismate -> Pyruvate + 4-Aminobenzoate in the system. 4-amino-4-deoxychorismate pyruvate-lyase (EC 4.1.3.38), encoded by BP3241 or BP3242.
- 4-Aminobenzoate + 2-Amino-4-hydroxy-6-hydroxymethyl-7,8-dihydropteridine <-> H2O + Dihydropteroate in the system. 2-amino-4-hydroxy-6-hydroxymethyl-7,8-dihydropteridine:4-aminobenzoate 2-amino-4-hydroxydihydropteridine-6-methenyltransferase (EC 2.5.1.15), encoded by BP1076.
- 4-Aminobenzoate + 2-Amino-7,8-dihydro-4-hydroxy-6-(diphosphooxymethyl)pteridine <-> Diphosphate + Dihydropteroate in the system. 2-amino-4-hydroxy-6-hydroxymethyl-7,8-dihydropteridine-diphosphate:4-aminobenzoate 2-amino-4-hydroxydihydropteridine-6-methenyltransferase (EC 2.5.1.15), encoded by BP1076.
- 2 NADP+ + 7-Aminomethyl-7-carbaguanine <-> 2 NADPH + 2 H+ + 7-Cyano-7-carbaguanine in the system. 7-aminomethyl-7-carbaguanine:NADP+ oxidoreductase (EC 1.7.1.13), encoded by BP2084.
- ATP + Ammonia + 7-Carboxy-7-carbaguanine <-> H2O + ADP + Orthophosphate + 7-Cyano-7-carbaguanine in the system. 7-carboxy-7-carbaguanine:ammonia ligase (ADP-forming) (EC 6.3.4.20), encoded by BP0214.
- S-Adenosyl-L-methionine + Reduced acceptor + GTP <-> Acceptor + L-Methionine + 5'-Deoxyadenosine + (8S)-3',8-Cyclo-7,8-dihydroguanosine 5'-triphosphate in the system. GTP 3',8-cyclase [(8S)-3',8-cyclo-7,8-dihydroguanosine 5'-triphosphate-forming] (EC 4.1.99.22), encoded by BP2706.
- H2O + (8S)-3',8-Cyclo-7,8-dihydroguanosine 5'-triphosphate <-> Diphosphate + Precursor Z in the system. (8S)-3',8-cyclo-7,8-dihydroguanosine 5'-triphosphate lyase (cyclic pyranopterin phosphate-forming) (EC 4.6.1.17), encoded by BP2711.
- ATP + Molybdopterin <-> Diphosphate + Adenylated molybdopterin in the system. ATP:molybdopterin adenylyltransferase (EC 2.7.7.75), encoded by BP1015.
- Molybdate + Adenylated molybdopterin <-> H2O + AMP + Molybdoenzyme molybdenum cofactor in the system. adenylyl-molybdopterin:molybdate molybdate transferase (AMP-forming) (EC 2.10.1.1), encoded by BP1465 or BP2707.
- 6-Carboxy-5,6,7,8-tetrahydropterin <-> Ammonia + 7-Carboxy-7-carbaguanine in the system. 6-carboxy-5,6,7,8-tetrahydropterin ammonia-lyase (EC 4.3.99.3), encoded by BP2659.